L_lactis_310 (DriesClose/Validation-PaRMMoSaHN): methylglyoxal degradation III
Organism: an organism or community that the file does not name
26 reactions and 4 genes.

- NAD + Glycerol <-> H+ + NADH + D-Glyceraldehyde in the cytosol. Glycerol:NAD+ oxidoreductase (EC 1.1.1.1), encoded by MAHDIM_01965 or MAHDIM_02315 or MAHDIM_10890 or MAHDIM_12250. KEGG R01036; MetaNetX MNXR95709.
- NADP + Glycerol <-> H+ + NADPH + D-Glyceraldehyde in the cytosol. Glycerol:NADP+ oxidoreductase (EC 1.1.1.2), encoded by MAHDIM_01965 or MAHDIM_02315 or MAHDIM_10890 or MAHDIM_12250. KEGG R01041; MetaNetX MNXR95711.
- NADP + Xylitol <-> H+ + NADPH + Xylose in the cytosol. Xylitol:NADP+ oxidoreductase (EC 1.1.1.21, 1.1.1.139), encoded by MAHDIM_01965 or MAHDIM_02315 or MAHDIM_10890. KEGG R01431; MetaNetX MNXR105261.
- NAD + L-Lyxitol <-> H+ + NADH + L-Arabinose in the cytosol. L-Arabitol:NAD+ 1-oxidoreductase (EC 1.1.1.21, 1.1.1.139), encoded by MAHDIM_01965 or MAHDIM_02315 or MAHDIM_10890. KEGG R01758; MetaNetX MNXR107157.
- NADP + L-Lyxitol <-> H+ + NADPH + L-Arabinose in the cytosol. L-Arabitol:NADP+ 1-oxidoreductase (EC 1.1.1.21, 1.1.1.139), encoded by MAHDIM_01965 or MAHDIM_02315 or MAHDIM_10890. KEGG R01759; MetaNetX MNXR107158.
- NADP + Sorbitol <-> H+ + D-Glucose + NADPH in the cytosol. D-Glucitol:NADP+ 1-oxidoreductase (EC 1.1.1.21, 1.1.1.139), encoded by MAHDIM_01965 or MAHDIM_02315 or MAHDIM_10890.
- NADP + 1,2-Propanediol <-> H+ + NADPH + Lactaldehyde in the cytosol. Propane-1,2-diol:NAD+ 1-oxidoreductase (EC 1.1.1.21, 1.1.1.139), encoded by MAHDIM_01965 or MAHDIM_02315 or MAHDIM_10890. KEGG R02259, R02577; MetaNetX MNXR107414.
- NAD + Lactaldehyde <-> H+ + NADH + 2-Oxopropanal in the cytosol. Lactaldehyde:NAD+ 1-oxidoreductase (EC 1.1.1.21, 1.1.1.139), encoded by MAHDIM_01965 or MAHDIM_02315 or MAHDIM_10890. KEGG R02531, R10715; MetaNetX MNXR95715.
- NAD + D-Lactaldehyde <-> H+ + NADH + 2-Oxopropanal in the cytosol. (R)-Lactaldehyde:NAD+ oxidoreductase (EC 1.1.1.78), encoded by MAHDIM_01965 or MAHDIM_02315 or MAHDIM_10890. KEGG R02527; MetaNetX MNXR101008.
- NAD + L-Lactaldehyde <-> H+ + NADH + 2-Oxopropanal in the cytosol. Lactaldehyde:NAD+ 1-oxidoreductase (EC 1.1.1.21, 1.1.1.139), encoded by MAHDIM_01965 or MAHDIM_02315 or MAHDIM_10890.
- NAD + Alditol <-> H+ + NADH + Aldose in the cytosol. Alditol:NAD+ 1-oxidoreductase (EC 1.1.1.21, 1.1.1.139), encoded by MAHDIM_01965 or MAHDIM_02315 or MAHDIM_10890. KEGG R02819; MetaNetX MNXR107749.
- NADP + Alditol <-> H+ + NADPH + Aldose in the cytosol. Alditol:NADP+ 1-oxidoreductase (EC 1.1.1.21, 1.1.1.139), encoded by MAHDIM_01965 or MAHDIM_02315 or MAHDIM_10890. KEGG R02820; MetaNetX MNXR107750.
- H+ + NADH + Galactose <-> NAD + Dulcose in the cytosol. galactitol:NAD+ 1-oxidoreductase (EC 1.1.1.21, 1.1.1.139), encoded by MAHDIM_01965 or MAHDIM_02315 or MAHDIM_10890. KEGG R01093; MetaNetX MNXR106821.
- H+ + NADPH + Galactose <-> NADP + Dulcose in the cytosol. galactitol:NADP+ 1-oxidoreductase (EC 1.1.1.21, 1.1.1.139), encoded by MAHDIM_01965 or MAHDIM_02315 or MAHDIM_10890. KEGG R01095; MetaNetX MNXR100003.
- H+ + NADH + beta D-Galactose <-> NAD + Dulcose in the cytosol. galactitol:NAD+ 1-oxidoreductase (EC 1.1.1.21, 1.1.1.139), encoded by MAHDIM_01965 or MAHDIM_02315 or MAHDIM_10890.
- H+ + NADH + alpha-D-Galactose <-> NAD + Dulcose in the cytosol. galactitol:NAD+ 1-oxidoreductase (EC 1.1.1.21, 1.1.1.139), encoded by MAHDIM_01965 or MAHDIM_02315 or MAHDIM_10890.
- H+ + NADPH + beta D-Galactose <-> NADP + Dulcose in the cytosol. galactitol:NADP+ 1-oxidoreductase (EC 1.1.1.21, 1.1.1.139), encoded by MAHDIM_01965 or MAHDIM_02315 or MAHDIM_10890.
- H+ + NADPH + alpha-D-Galactose <-> NADP + Dulcose in the cytosol. galactitol:NADP+ 1-oxidoreductase (EC 1.1.1.21, 1.1.1.139), encoded by MAHDIM_01965 or MAHDIM_02315 or MAHDIM_10890.
- NADP + Xylitol <-> H+ + NADPH + alpha-D-Xylose in the cytosol. xylitol:NADP+ oxidoreductase (EC 1.1.1.21, 1.1.1.139), encoded by MAHDIM_01965 or MAHDIM_02315 or MAHDIM_10890.
- NADP + Xylitol <-> H+ + NADPH + beta-D-Xylose in the cytosol. xylitol:NADP+ oxidoreductase (EC 1.1.1.21, 1.1.1.139), encoded by MAHDIM_01965 or MAHDIM_02315 or MAHDIM_10890.
- NAD + L-Lyxitol <-> H+ + NADH + beta-L-Arabinose in the cytosol. L-Arabitol:NAD+ 1-oxidoreductase (EC 1.1.1.21, 1.1.1.139), encoded by MAHDIM_01965 or MAHDIM_02315 or MAHDIM_10890.
- NADP + L-Lyxitol <-> H+ + NADPH + beta-L-Arabinose in the cytosol. L-Arabitol:NADP+ 1-oxidoreductase (EC 1.1.1.21, 1.1.1.139), encoded by MAHDIM_01965 or MAHDIM_02315 or MAHDIM_10890.
- NAD + L-Lyxitol <-> H+ + NADH + alpha-L-Arabinose in the cytosol. L-Arabitol:NAD+ 1-oxidoreductase (EC 1.1.1.21, 1.1.1.139), encoded by MAHDIM_01965 or MAHDIM_02315 or MAHDIM_10890.
- NADP + L-Lyxitol <-> H+ + NADPH + alpha-L-Arabinose in the cytosol. L-Arabitol:NADP+ 1-oxidoreductase (EC 1.1.1.21, 1.1.1.139), encoded by MAHDIM_01965 or MAHDIM_02315 or MAHDIM_10890.
- NADP + (2S)-propane-1,2-diol <-> H+ + NADPH + L-Lactaldehyde in the cytosol. Propane-1,2-diol:NAD+ 1-oxidoreductase (EC 1.1.1.21, 1.1.1.139), encoded by MAHDIM_01965 or MAHDIM_02315 or MAHDIM_10890.
- NADP + (R)-1,2-Propanediol <-> H+ + NADPH + D-Lactaldehyde in the cytosol. Propane-1,2-diol:NAD+ 1-oxidoreductase (EC 1.1.1.21, 1.1.1.139), encoded by MAHDIM_01965 or MAHDIM_02315 or MAHDIM_10890.

Genes: MAHDIM_01965, MAHDIM_02315, MAHDIM_10890, MAHDIM_12250